Isoquinoline alkaloid biosynthesis in Salmonella enterica subsp. enterica serovar Typhimurium str. U288
Subsystem of Path2Models BMID000000142610, a genome-scale metabolic model of Salmonella enterica subsp. enterica serovar Typhimurium str. U288. It holds 2 reactions and 2 genes.
The model assigns no subsystems; reactions are grouped by the KEGG pathway of their KEGG reaction, so a group may be only a fragment of its pathway. Arrows are two-way because the pipeline did not curate directions.

1. L-tyrosine:2-oxoglutarate aminotransferase (MNXR32524_i), EC 2.6.1.1, 2.6.1.5, 2.6.1.57, 2.6.1.9
   2-oxoglutarate + L-tyrosine zwitterion ⇌ 3-(4-hydroxyphenyl)pyruvate + L-glutamate  (intracellular)
   Genes: STU288_06750 or STU288_21335

2. L-Tyrosine:oxygen oxidoreductase (deaminating) (MNXR14134_i), EC 1.4.3.2
   H(+) + H2O + dioxygen + L-tyrosine zwitterion ⇌ H(+) + NH4(+) + 3-(4-hydroxyphenyl)pyruvate + hydrogen peroxide  (intracellular)
   Genes: STU288_06750 or STU288_21335